Cardiolipin Biosynthesis CL(a-13:0/17:0/18:0/i-19:0) (SMP0302248)

Organism: Mus musculus
Category: Metabolite Pathway / Metabolic

Summary
Cardiolipin (CL) is an important component of the inner mitochondrial membrane where it constitutes about 20% of the total lipid composition. It is essential for the optimal function of numerous enzymes that are involved in mitochondrial energy metabolism (Wikipedia). Cardiolipin biosynthesis occurs mainly in the mitochondria, but there also exists an alternative synthesis route for CDP-diacylglycerol that takes place in the endoplasmic reticulum. This second route may supplement this pathway. All membrane-localized enzymes are coloured dark green in the image. First, dihydroxyacetone phosphate (or glycerone phosphate) from glycolysis is used by the cytosolic enzyme glycerol-3-phosphate dehydrogenase [NAD(+)] to synthesize sn-glycerol 3-phosphate. Second, the mitochondrial outer membrane enzyme glycerol-3-phosphate acyltransferase esterifies an acyl-group to the sn-1 position of sn-glycerol 3-phosphate to form 1-acyl-sn-glycerol 3-phosphate (lysophosphatidic acid or LPA). Third, the enzyme 1-acyl-sn-glycerol-3-phosphate acyltransferase converts LPA into phosphatidic acid (PA or 1,2-diacyl-sn-glycerol 3-phosphate) by esterifying an acyl-group to the sn-2 position of the glycerol backbone. PA is then transferred to the inner mitochondrial membrane to continue cardiolipin synthesis. Fourth, magnesium-dependent phosphatidate cytidylyltransferase catalyzes the conversion of PA into CDP-diacylglycerol. Fifth, CDP-diacylglycerol--glycerol-3-phosphate 3-phosphatidyltransferase synthesizes phosphatidylglycerophosphate (PGP). Sixth, phosphatidylglycerophosphatase and protein-tyrosine phosphatase dephosphorylates PGP to form phosphatidylglycerol (PG). Last, cardiolipin synthase catalyzes the synthesis of cardiolipin by transferring a phosphatidyl group from a second CDP-diacylglycerol to PG. It requires a divalent metal cation cofactor.

References
PMID 3027100, PMID 3755721, PMID 3015943, PMID 1721057, PMID 16682971, PMID 16141072